Path2Models BMID000000142136: Nicotinate and nicotinamide metabolism
Organism: Mycobacterium tuberculosis (strain CCDC5180)
17 reactions and 15 genes.
The model assigns no subsystems; reactions are grouped by the KEGG pathway of their KEGG reaction, so a group may be only a fragment of its pathway. Arrows are two-way because the pipeline did not curate directions.

1. L-aspartate:oxygen oxidoreductase (MNXR55085_i), EC 1.4.3.16
   H(+) + hydrogen peroxide + Iminoaspartate <=> dioxygen + L-aspartate(1-)  (intracellular)
   Genes: CCDC5180_1460

2. L-aspartate:NADP+ oxidoreductase (deaminating) (MNXR60407_i), EC 1.4.1.21
   H(+) + H(+) + Iminoaspartate + NADPH <=> L-aspartate(1-) + NADP(+)  (intracellular)
   Genes: CCDC5180_1460

3. L-aspartate:NAD+ oxidoreductase (deaminating) (MNXR55081_i), EC 1.4.1.21
   H(+) + H(+) + NADH(2-) + Iminoaspartate <=> L-aspartate(1-) + NAD(+)  (intracellular)
   Genes: CCDC5180_1460

4. Deamido-NAD+:L-glutamine amido-ligase (AMP-forming) (MNXR33034_i), EC 6.3.1.5, 6.3.5.1
   H2O + ATP + deamido-NAD(2-) + L-glutamine zwitterion <=> H(+) + diphosphate(3-) + AMP + NAD(+) + L-glutamate  (intracellular)
   Genes: CCDC5180_2222

5. NAD+ phosphohydrolase (MNXR3745_i), EC 3.6.1.22, 3.6.1.9, 6.5.1.2
   H2O + NAD(+) <=> 2 H(+) + AMP + beta-nicotinamide D-ribonucleotide  (intracellular)
   Genes: CCDC5180_2913

6. ATP:nicotinamide-nucleotide adenylyltransferase (MNXR3827_i), EC 2.7.7.1, 2.7.7.18
   H(+) + ATP + beta-nicotinamide D-ribonucleotide <=> diphosphate(3-) + NAD(+)  (intracellular)
   Genes: CCDC5180_2209

7. ATP:NAD+ 2'-phosphotransferase (MNXR3759_i), EC 2.7.1.23
   H(+) + NADP(+) + ADP <=> ATP + NAD(+)  (intracellular)
   Genes: CCDC5180_1555 or CCDC5180_0139 or CCDC5180_0140 or CCDC5180_0141 or CCDC5180_2461

8. NADPH:NAD+ oxidoreductase (MNXR3771_i), EC 1.6.1.1, 1.6.1.2
   NADPH + NAD(+) <=> NADH(2-) + NADP(+)  (intracellular)
   Genes: CCDC5180_2461 or CCDC5180_0139 or CCDC5180_0140 or CCDC5180_0141 or CCDC5180_1555

9. deamido-NAD+:ammonia ligase (AMP-forming) (MNXR3769_i), EC 6.3.1.5, 6.3.5.1
   H(+) + diphosphate(3-) + AMP + NAD(+) <=> NH4(+) + ATP + deamido-NAD(2-)  (intracellular)
   Genes: CCDC5180_2222

10. Deamino-NAD+ nucleotidohydrolase (MNXR1659_i), EC 3.6.1.22, 3.6.1.9
   H2O + deamido-NAD(2-) <=> 2 H(+) + AMP + nicotinate beta-D-ribonucleotide  (intracellular)
   Genes: CCDC5180_2913

11. Nicotinate-nucleotide:pyrophosphate phosphoribosyltransferase (carboxylating) (MNXR55770_i), EC 2.4.2.19
   2 H(+) + 5-phosphoribosyl diphosphate + quinolinate(2-) <=> diphosphate(3-) + CO(2) + nicotinate beta-D-ribonucleotide  (intracellular)
   Genes: CCDC5180_1461

12. ATP:nicotinamide-nucleotide adenylyltransferase (MNXR3836_i), EC 2.7.7.1, 2.7.7.18
   H(+) + nicotinate beta-D-ribonucleotide + ATP <=> diphosphate(3-) + deamido-NAD(2-)  (intracellular)
   Genes: CCDC5180_2209

13. Nicotinate D-ribonucleotide:diphosphate phosphoribosyltransferase (MNXR55749_i), EC 2.4.2.11
   H(+) + nicotinate + 5-phosphoribosyl diphosphate <=> diphosphate(3-) + nicotinate beta-D-ribonucleotide  (intracellular)
   Genes: CCDC5180_0529 or CCDC5180_1224

14. Nicotinamide amidohydrolase (MNXR3835_i), EC 3.5.1.19
   H2O + nicotinamide <=> NH4(+) + nicotinate  (intracellular)
   Genes: CCDC5180_1867

15. Nicotinate D-ribonucleoside:orthophosphate ribosyltransferase (MNXR3856_i), EC 2.4.2.1
   H(+) + nicotinate + alpha-D-ribose 1-phosphate(2-) <=> beta-D-ribosylnicotinate + phosphate  (intracellular)
   Genes: CCDC5180_3016

16. glycerone phosphate:iminosuccinate alkyltransferase (cyclizing) (MNXR55871_i), EC 2.5.1.72
   Iminoaspartate + glycerone phosphate <=> 2 H2O + quinolinate(2-) + phosphate  (intracellular)
   Genes: CCDC5180_1459

17. N-Ribosylnicotinamide:orthophosphate ribosyltransferase (MNXR4360_i), EC 2.4.2.1
   H(+) + nicotinamide + alpha-D-ribose 1-phosphate(2-) <=> beta-nicotinamide D-riboside + phosphate  (intracellular)
   Genes: CCDC5180_3016